Cardiolipin Biosynthesis CL(20:5(5Z,8Z,11Z,14Z,17Z)/18:0/18:2(9Z,12Z)/22:6(4Z,7Z,10Z,13Z,16Z,19Z)) (SMP0695074)

Organism: Rattus norvegicus
Category: Metabolite Pathway / Metabolic

Summary:
Cardiolipin (CL) is an important component of the inner mitochondrial membrane where it constitutes about 20% of the total lipid composition. It is essential for the optimal function of numerous enzymes that are involved in mitochondrial energy metabolism (Wikipedia). Cardiolipin biosynthesis occurs mainly in the mitochondria, but there also exists an alternative synthesis route for CDP-diacylglycerol that takes place in the endoplasmic reticulum. This second route may supplement this pathway. All membrane-localized enzymes are coloured dark green in the image. First, dihydroxyacetone phosphate (or glycerone phosphate) from glycolysis is used by the cytosolic enzyme glycerol-3-phosphate dehydrogenase [NAD(+)] to synthesize sn-glycerol 3-phosphate. Second, the mitochondrial outer membrane enzyme glycerol-3-phosphate acyltransferase esterifies an acyl-group to the sn-1 position of sn-glycerol 3-phosphate to form 1-acyl-sn-glycerol 3-phosphate (lysophosphatidic acid or LPA). Third, the enzyme 1-acyl-sn-glycerol-3-phosphate acyltransferase converts LPA into phosphatidic acid (PA or 1,2-diacyl-sn-glycerol 3-phosphate) by esterifying an acyl-group to the sn-2 position of the glycerol backbone. PA is then transferred to the inner mitochondrial membrane to continue cardiolipin synthesis. Fourth, magnesium-dependent phosphatidate cytidylyltransferase catalyzes the conversion of PA into CDP-diacylglycerol. Fifth, CDP-diacylglycerol--glycerol-3-phosphate 3-phosphatidyltransferase synthesizes phosphatidylglycerophosphate (PGP). Sixth, phosphatidylglycerophosphatase and protein-tyrosine phosphatase dephosphorylates PGP to form phosphatidylglycerol (PG). Last, cardiolipin synthase catalyzes the synthesis of cardiolipin by transferring a phosphatidyl group from a second CDP-diacylglycerol to PG. It requires a divalent metal cation cofactor.

References:
PMID 15057822, PMID 22673903, PMID 15489334, PMID 15632090